Folate Metabolism in an organism or community that the file does not name
Subsystem of Model Exported from COBRA Toolbox (qLSLab/integrate), a genome-scale metabolic model of an organism or community that the file does not name. It holds 15 reactions and 9 genes.
The model file names no subsystems; reactions are grouped by the subsystem or pathway that their identifiers have in BiGG, VMH, KEGG or MetaCyc, so a group may be only a fragment of its pathway.

reaction | equation | compartment | EC | gene rule | PMID
DHFRL1 DHFR 5 | NADPHm + folatem → NADPm + dihydrofolatem | mitochondrion | 1.5.1.3 | HGNC:2861 | -
DHFRL1 DHFR 6 | Hm + NADPHm + dihydrofolatem → NADPm + THFm | mitochondrion | 1.5.1.3 | HGNC:2861 | -
mMTHFD1 | ATPm + THFm + formatem → ADPm + Pim + 10formylTHFm | mitochondrion | 6.3.4.3 | HGNC:7432 or HGNC:21055 | -
mMTHFD2 | Hm + 10formylTHFm → H2Om + 5_10methenylTHFm | mitochondrion | 1.5.1.15, 3.5.4.9 | HGNC:7434 | -
mMTHFD3 | NADPHm + 5_10methenylTHFm → NADPm + 5_10methyleneTHFm | mitochondrion | 1.5.1.5 | HGNC:7434 or HGNC:7432 | -
MTHFR | 2 Hc + NADPHc + 5_10methyleneTHFc → NADPc + 5methylTHFc | cytoplasm | 1.5.1.20 | HGNC:7436 | -
cMTHFD2 | H2Oc + NADPc + 10formylTHFc → CO2c + Hc + NADPHc + THFc | cytoplasm | 1.5.1.6 | HGNC:26777 or HGNC:3978 | -
cMTHFD3 | Hc + 10formylTHFc → H2Oc + 5_10methenylTHFc | cytoplasm | 1.5.1.15, 3.5.4.9 | HGNC:7432 | -
cMTHFD3 | H2Oc + 5_10methenylTHFc → Hc + 10formylTHFc | cytoplasm | 1.5.1.15, 3.5.4.9 | HGNC:7432 | -
Formimidoyltransferase cyclodeaminase reversible | 2 Hc + 5forthfc → NH3c + 5_10methenylTHFc | cytoplasm | 4.3.1.4 | HGNC:3974 | -
cMTHFD4 | NADPHc + 5_10methenylTHFc → NADPc + 5_10methyleneTHFc | cytoplasm | 1.5.1.5 | HGNC:7432 or HGNC:7436 | -
cMTHFD5 | NADc + 5_10methyleneTHFc → NADHc + 5_10methenylTHFc | cytoplasm | 1.5.1.15 | HGNC:7434 or HGNC:31865 | -
cMTHFD5 | NADHc + 5_10methenylTHFc → NADc + 5_10methyleneTHFc | cytoplasm | 1.5.1.15 | HGNC:7434 or HGNC:31865 | -
cDHFR1 | NADPHc + folatec → NADPc + dihydrofolatec | cytoplasm | 1.5.1.3 | HGNC:2861 | -
cMTHFD1 | ATPc + THFc + formatec → ADPc + Pic + 10formylTHFc | cytoplasm | 6.3.4.3 | HGNC:7432 | -